Tyrosine metabolism in Escherichia coli KTE103
Subsystem of AGORA2 Escherichia coli KTE103, a genome-scale metabolic model of Escherichia coli KTE103, version 2.01. It holds 10 reactions and 20 genes.

- 3,4-Dihydroxymandelaldehyde + H+ + NADH ⇌ 3,4-Dihydroxyphenylethyleneglycol + NAD+ in the cytosol. 3, 4-Dihydroxyphenylethyleneglycol:NAD+ Oxidoreductase (EC 1.1.1.1), encoded by WP_000061766.1 or WP_001301151.1 or A1WQ_RS02205 or A1WQ_RS19540 or A1WQ_RS21665 or A1WQ_RS27265 or WP_000741518.1 or WP_001058802.1 or A1WQ_RS13315 or A1WQ_RS14655. Rhea 31150; KEGG R04880; MetaNetX MNXR94833.
- L-Arogenate + NAD+ ⇌ CO2 + NADH + L-tyrosine in the cytosol. Arogenate dehydrogenase (NAD+) (EC 1.3.1.43), encoded by 1182702.3.3676_10_23.peg. MetaNetX MNXR7251.
- S-Adenosyl-L-methionine + NADPH + L-tyrosine ⇌ 5-Deoxyadenosine + H+ + Iminoglycine + L-methionine + NADP+ + p-Cresol in the cytosol. 2-iminoacetate synthase, encoded by 1182702.3.219.peg.
- 2-Oxoglutarate + L-tyrosine ⇌ 3-(4-hydroxyphenyl)pyruvate + L-glutamate in the cytosol. Tyrosine Transaminase (EC 2.6.1.1, 2.6.1.5, 2.6.1.57, 2.6.1.9), encoded by 1182702.3.1671_21.peg or 1182702.3.290_16.peg or 1182702.3.2956_20.peg. KEGG R00734; MetaNetX MNXR105000.
- 3-(4-hydroxyphenyl)pyruvate + O2 → CO2 + homogentisate in the cytosol. 4-Hydroxyphenylpyruvate:Oxygen Oxidoreductase (EC 1.13.11.27), encoded by A1WQ_RS21955 or A1WQ_RS21955. Rhea 16192; KEGG R02521; MetaNetX MNXR94843.
- 2 3-(4-hydroxyphenyl)pyruvate + O2 → 2 4-hydroxyphenylacetate + 2 CO2 in the cytosol. 4-Hydroxyphenylpyruvate:oxygen oxidoreductase (decarboxylating), encoded by WP_000815362.1.
- Maleylpyruvate ⇌ 3-Fumarylpyruvate in the cytosol. 3-Maleylpyruvate cis-trans-isomerase, encoded by WP_000861334.1.
- NAD+ + Prephenate → 3-(4-hydroxyphenyl)pyruvate + CO2 + NADH in the cytosol. prephenate dehydrogenase (EC 1.3.1.12), encoded by 1182702.3.3676_10_23.peg. MetaNetX MNXR4402.
- NADP+ + Prephenate → 3-(4-hydroxyphenyl)pyruvate + CO2 + NADPH in the cytosol. PrephenateNADP+ oxidoreductase(decarboxylating) (EC 1.3.1.13), encoded by A1WQ_RS07085. MetaNetX MNXR4403.
- ATP + H+ + Protein tyrosine ⇌ Protein Tyrosine Phosphate + ADP in the cytosol. ATP:[protein]-L-tyrosine O-phosphotransferase (receptor-type), encoded by WP_001222729.1.

Genes: 1182702.3.219.peg, WP_000061766.1, WP_001301151.1, A1WQ_RS02205, A1WQ_RS19540, A1WQ_RS21665, A1WQ_RS27265, WP_000741518.1, WP_001058802.1, A1WQ_RS13315, A1WQ_RS14655, A1WQ_RS21955, WP_000815362.1, 1182702.3.3676_10_23.peg, WP_000861334.1, A1WQ_RS07085, WP_001222729.1, 1182702.3.1671_21.peg, 1182702.3.290_16.peg, 1182702.3.2956_20.peg